Cardiolipin Biosynthesis CL(11:0/11:0/15:0/21:0) (PW184239)

Organism: Homo sapiens
Category: Metabolic

Summary
Cardiolipin (CL) is an important component of the inner mitochondrial membrane where it constitutes about 20% of the total lipid composition. It is essential for the optimal function of numerous enzymes that are involved in mitochondrial energy metabolism (Wikipedia). Cardiolipin biosynthesis occurs mainly in the mitochondria, but there also exists an alternative synthesis route for CDP-diacylglycerol that takes place in the endoplasmic reticulum. This second route may supplement this pathway. All membrane-localized enzymes are coloured dark green in the image. First, dihydroxyacetone phosphate (or glycerone phosphate) from glycolysis is used by the cytosolic enzyme glycerol-3-phosphate dehydrogenase [NAD(+)] to synthesize sn-glycerol 3-phosphate. Second, the mitochondrial outer membrane enzyme glycerol-3-phosphate acyltransferase esterifies an acyl-group to the sn-1 position of sn-glycerol 3-phosphate to form 1-acyl-sn-glycerol 3-phosphate (lysophosphatidic acid or LPA). Third, the enzyme 1-acyl-sn-glycerol-3-phosphate acyltransferase converts LPA into phosphatidic acid (PA or 1,2-diacyl-sn-glycerol 3-phosphate) by esterifying an acyl-group to the sn-2 position of the glycerol backbone. PA is then transferred to the inner mitochondrial membrane to continue cardiolipin synthesis. Fourth, magnesium-dependent phosphatidate cytidylyltransferase catalyzes the conversion of PA into CDP-diacylglycerol. Fifth, CDP-diacylglycerol--glycerol-3-phosphate 3-phosphatidyltransferase synthesizes phosphatidylglycerophosphate (PGP). Sixth, phosphatidylglycerophosphatase and protein-tyrosine phosphatase dephosphorylates PGP to form phosphatidylglycerol (PG). Last, cardiolipin synthase catalyzes the synthesis of cardiolipin by transferring a phosphatidyl group from a second CDP-diacylglycerol to PG. It requires a divalent metal cation cofactor.

Proteins
Glycerol-3-phosphate dehydrogenase [NAD(+)], cytoplasmic (GPD1, P21695); 1-Acyl-sn-glycerol-3-phosphate acyltransferase epsilon (AGPAT5, Q9NUQ2); Phosphatidate cytidylyltransferase 2 (CDS2, O95674); CDP-diacylglycerol--glycerol-3-phosphate 3-phosphatidyltransferase, mitochondrial (PGS1, Q32NB8); Phosphatidylglycerophosphatase and protein-tyrosine phosphatase 1 (PTPMT1, Q8WUK0); Cardiolipin synthase (CRLS1, Q9UJA2); Glycerol-3-phosphate acyltransferase

Genes in the diagram
GPAM

Metabolites
Coenzyme A; Cytidine monophosphate; Cytidine triphosphate; Dihydroxyacetone phosphate; Glycerol 3-phosphate; Hydrogen Ion; NAD; NADH; PG(16:0/16:0); Phosphate; Pyrophosphate; Undecanoyl-CoA; Water

Reactions among these elements
1. Dihydroxyacetone phosphate + NADH => Glycerol 3-phosphate + NAD; catalysed by Glycerol-3-phosphate dehydrogenase [NAD(+)], cytoplasmic (GPD1)

References
PMID 16678169, PMID 21173190, PMID 22409430, PMID 18238778, PMID 16460752